1307427.5 (emmamglass/Bacterial_Pathogens_GENRE_Database): Exchange and demand reactions
Organism: Fusobacterium vincentii ChDC F8
51 reactions.

Boundary reactions, extracellular, both ways: Manganese(IV) oxide; Co3+; TPP; L-Leucine; Cl-; Agmatine; Mg; fe3; Episterol; Ca2+; K+; Dethiobiotin; Tetrathionate; L-Arginine; Na+; CoproporphyrinogenIII; 3MOP; ProtoporphyrinogenIX; Squalene 2,3-oxide; hexacosanoate; methymenaquinol 7; O2; H+; Ubiquinol-8; Sulfite; H2O; Cytochrome c3+; L-Alanine; L-Asparagine; L-Aspartate; L-Cysteine; L-Glutamine; L-Glutamate; Glycine; L-Histidine; L-Isoleucine; L-Lysine; L-Methionine; L-Phenylalanine; L-Proline; L-Serine; L-Threonine; L-Tryptophan; L-Tyrosine; L-Valine; D-Glucose; Co2+; Mn2+; Fe2+; N2.

Boundary reactions, cytosol, leaves the system: Biomass.